One subsystem of CP043320 (sDiegoMart/coralme), a genome-scale metabolic model of an organism or community that the file does not name: 3 reactions and 2 genes.
The model file names no subsystems; reactions are grouped by the subsystem or pathway that their identifiers have in BiGG, VMH, KEGG or MetaCyc, so a group may be only a fragment of its pathway.

reaction | equation | compartment | EC | gene rule | PMID
S-adenosyl-L-methionine:2-nonaprenyl-3-methyl-5-hydroxy-6-methoxy- | S-Adenosyl-L-methionine + 3-Demethylubiquinol-9 <=> H+ + S-Adenosyl-L-homocysteine + Ubiquinol-9 | cytosol | 2.1.1.222, 2.1.1.64 | G_PA14_23220 | -
2-octaprenyl-6-hydroxyphenol methylase | S-Adenosyl-L-methionine + 2-Octaprenyl-6-hydroxyphenol <=> H+ + S-Adenosyl-L-homocysteine + 2-Octaprenyl-6-methoxyphenol | cytosol | 2.1.1.222, 2.1.1.64 | G_PA14_23220 | -
solanesyl-diphosphate:4-hydroxybenzoate nonaprenyltransferase | 4-Hydroxybenzoate + Solanesyl diphosphate => Diphosphate + Nonaprenyl-4-hydroxybenzoate | cytosol | 2.5.1.39 | G_PA14_70730 | -

Genes: G_PA14_23220, G_PA14_70730

Subsystem: Ubiquinone and other terpenoid-quinone biosynthesis